One subsystem of SRR9206341.asm1 (Gibbons-Lab/2021_microbiome_course_data), a genome-scale metabolic model of an organism or community that the file does not name: 7 reactions and 9 genes.
The model file names no subsystems; reactions are grouped by the subsystem or pathway that their identifiers have in BiGG, VMH, KEGG or MetaCyc, so a group may be only a fragment of its pathway.

- Choline + NADP+ → Betaine aldehyde + H+ + NADPH in the cytosol. CHOLD3, encoded by k141_39_136 or k141_68_27.
- Betaine aldehyde + H2O + NAD+ → Glycine betaine + 2 H+ + NADH in the cytosol. Betaine-aldehyde dehydrogenase (EC 1.2.1.8), no gene assigned.
- Glycine + H+ + Lipoylprotein S2X → S Aminomethyldihydrolipoylprotein CH6NS2X + CO2 in the cytosol. Glycine-cleavage complex (EC 1.4.4.2), encoded by k141_51_342 or (k141_39_15 and k141_51_342) or (k141_51_342 and k141_51_403) or (k141_12_42 and k141_51_342 and k141_51_403).
- 2-Oxobutanoate + CoA + NAD+ → CO2 + NADH + Propanoyl-CoA in the cytosol. 2-Oxobutanoate dehydrogenase, cytosolic, encoded by k141_12_42 or k141_16_1.
- L-Serine → 2-aminoprop-2-enoate + H2O + H+ in the cytosol. SERDA, encoded by k141_39_64.
- 2-aminoprop-2-enoate + H2O + H+ → Ammonium + Pyruvate in the cytosol. APDH, no gene assigned.
- L-Serine ⇌ D-Serine in the cytosol. Serine racemase (EC 5.1.1.10, 5.1.1.18), encoded by k141_70_40.

Genes: k141_39_136, k141_68_27, k141_51_342, k141_39_15, k141_51_403, k141_12_42, k141_16_1, k141_39_64, k141_70_40

Subsystem: Glycine, serine and threonine metabolism